One subsystem of Model Exported from COBRA Toolbox (emilpaulitz/PCM), a genome-scale metabolic model of an organism or community that the file does not name: 4 reactions and 39 genes.

1. UGD-RXN:NIL, EC 1.1.1.22
   UDP_GLUCOSE + H2O + 2 NAD -> 3 H+ + UDP-GLUCURONATE + 2 NADH  (dark_Cytoplasm)
   Genes: COBRAProtein222 or COBRAProtein223 or COBRAProtein228 or COBRAProtein232 or COBRAProtein229 or COBRAProtein226 or COBRAProtein237 or COBRAProtein235 or COBRAProtein225 or COBRAProtein236 or COBRAProtein238 or COBRAProtein230 or COBRAProtein227 or COBRAProtein233 or COBRAProtein234 or COBRAProtein231 or COBRAProtein224

2. UDP-GLUCURONATE-DECARBOXYLASE-RXN:NIL, EC 4.1.1.35
   H+ + UDP-GLUCURONATE -> CARBON-DIOXIDE + UDP-D-XYLOSE  (dark_Cytoplasm)
   Genes: COBRAProtein779 or COBRAProtein784 or COBRAProtein776 or COBRAProtein769 or COBRAProtein775 or COBRAProtein768 or COBRAProtein786 or COBRAProtein772 or COBRAProtein781 or COBRAProtein783 or COBRAProtein777 or COBRAProtein765 or COBRAProtein785 or COBRAProtein773 or COBRAProtein766 or COBRAProtein771 or COBRAProtein767 or COBRAProtein774 or COBRAProtein778 or COBRAProtein780 or COBRAProtein782 or COBRAProtein770

3. UGD-RXN:NIL, EC 1.1.1.22
   UDP_GLUCOSE + H2O + 2 NAD -> 3 H+ + UDP-GLUCURONATE + 2 NADH  (light_Cytoplasm)
   Genes: COBRAProtein222 or COBRAProtein223 or COBRAProtein228 or COBRAProtein232 or COBRAProtein229 or COBRAProtein226 or COBRAProtein237 or COBRAProtein235 or COBRAProtein225 or COBRAProtein236 or COBRAProtein238 or COBRAProtein230 or COBRAProtein227 or COBRAProtein233 or COBRAProtein234 or COBRAProtein231 or COBRAProtein224

4. UDP-GLUCURONATE-DECARBOXYLASE-RXN:NIL, EC 4.1.1.35
   H+ + UDP-GLUCURONATE -> CARBON-DIOXIDE + UDP-D-XYLOSE  (light_Cytoplasm)
   Genes: COBRAProtein779 or COBRAProtein784 or COBRAProtein776 or COBRAProtein769 or COBRAProtein775 or COBRAProtein768 or COBRAProtein786 or COBRAProtein772 or COBRAProtein781 or COBRAProtein783 or COBRAProtein777 or COBRAProtein765 or COBRAProtein785 or COBRAProtein773 or COBRAProtein766 or COBRAProtein771 or COBRAProtein767 or COBRAProtein774 or COBRAProtein778 or COBRAProtein780 or COBRAProtein782 or COBRAProtein770

Subsystem: UDP-D-xylose biosynthesis